One subsystem of Ochrobactrum_SEED_model (davidarturolr/BCOM4102), a genome-scale metabolic model of an organism or community that the file does not name: 22 reactions and 26 genes.
The model file names no subsystems; reactions are grouped by the subsystem or pathway that their identifiers have in BiGG, VMH, KEGG or MetaCyc, so a group may be only a fragment of its pathway.

1. ATP oxaloacetate carboxy lyase transphosphorylatingphosphoenolpyruvate forming, EC 4.1.1.49
   ATP + Oxaloacetate -> ADP + CO2 + Phosphoenolpyruvate  (cytosol_0)
   Genes: fig|6666666.757262.peg.212

2. ITP oxaloacetate carboxy lyase adding ITP phosphoenolpyruvate forming, EC 4.1.1.32
   Oxaloacetate + ITP <-> CO2 + Phosphoenolpyruvate + IDP  (cytosol_0)
   Genes: fig|6666666.757262.peg.2192

3. ATP pyruvate 2 O phosphotransferase, EC 2.7.1.40
   ATP + Pyruvate <-> ADP + Phosphoenolpyruvate + H+  (cytosol_0)
   Genes: fig|6666666.757262.peg.2340

4. 2 phospho D glycerate hydro lyase phosphoenolpyruvate forming, EC 4.2.1.11
   2-Phospho-D-glycerate <-> H2O + Phosphoenolpyruvate  (cytosol_0)
   Genes: fig|6666666.757262.peg.1324

5. GTP oxaloacetate carboxy lyase adding GTPphosphoenolpyruvate forming, EC 4.1.1.32
   Oxaloacetate + GTP -> CO2 + GDP + Phosphoenolpyruvate  (cytosol_0)
   Genes: fig|6666666.757262.peg.2192

6. (S)-Lactate:NAD+ oxidoreductase, EC 1.1.1.27
   NAD + L-Lactate <-> NADH + Pyruvate + H+  (cytosol_0)
   Genes: fig|6666666.757262.peg.2066 or fig|6666666.757262.peg.2066

7. pyruvate thiamin diphosphate acetaldehydetransferase decarboxylating, EC 1.2.4.1, 2.2.1.6, 4.1.1.1
   Pyruvate + TPP + H+ -> CO2 + 2-Hydroxyethyl-ThPP  (cytosol_0)
   Genes: (fig|6666666.757262.peg.1795 and fig|6666666.757262.peg.1796) or (fig|6666666.757262.peg.1328 and fig|6666666.757262.peg.1327)

8. 2-(alpha-Hydroxyethyl)thiamine diphosphate:lipoamide, EC 1.2.4.1
   Lipoamide + 2-Hydroxyethyl-ThPP <-> TPP + S-Acetyldihydrolipoamide  (cytosol_0)
   Genes: fig|6666666.757262.peg.1327 and fig|6666666.757262.peg.1328

9. acetyl-CoA:enzyme N6-(dihydrolipoyl)lysine S-acetyltransferase, EC 2.3.1.12
   Acetyl-CoA + Dihydrolipoamide <-> CoA + S-Acetyldihydrolipoamide  (cytosol_0)
   Genes: fig|6666666.757262.peg.1329

10. D-Glucose-1-phosphate:D-glucose-1-phosphate 6-phosphotransferase, EC 2.7.1.41
   2 H+ + 2 Glucose-1-phosphate <-> D-Glucose + alpha-D-glucose-1,6-biphosphate  (cytosol_0)
   Genes: fig|6666666.757262.peg.1275

11. D glucose 1 epimerase, EC 5.1.3.3
   D-Glucose <-> beta-D-Glucose  (cytosol_0)
   Genes: fig|6666666.757262.peg.1274

12. ATP beta D glucose 6 phosphotransferase, EC 2.7.1.1, 2.7.1.2
   ATP + beta-D-Glucose <-> ADP + H+ + beta-D-Glucose 6-phosphate  (cytosol_0)
   Genes: fig|6666666.757262.peg.2175

13. beta-D-Glucose 6-phosphate ketol-isomerase, EC 5.3.1.9
   beta-D-Glucose 6-phosphate <-> D-fructose-6-phosphate  (cytosol_0)
   Genes: fig|6666666.757262.peg.607

14. alpha-D-Glucose 6-phosphate ketol-isomerase, EC 5.1.3.15, 5.3.1.9
   D-glucose-6-phosphate <-> beta-D-Glucose 6-phosphate  (cytosol_0)
   Genes: fig|6666666.757262.peg.607

15. 2-Phospho-D-glycerate 2,3-phosphomutase, EC 5.4.2.1, 5.4.2.11, 5.4.2.12
   2-Phospho-D-glycerate <-> 3-Phosphoglycerate  (cytosol_0)
   Genes: fig|6666666.757262.peg.2178

16. ATP:3-phospho-D-glycerate 1-phosphotransferase, EC 2.7.2.3
   ATP + 3-Phosphoglycerate <-> ADP + 1,3-Bisphospho-D-glycerate  (cytosol_0)
   Genes: fig|6666666.757262.peg.2319

17. D-Glyceraldehyde-3-phosphate:NAD+ oxidoreductase(phosphorylating), EC 1.2.1.12, 1.2.1.59
   NAD + Phosphate + Glyceraldehyde3-phosphate <-> NADH + H+ + 1,3-Bisphospho-D-glycerate  (cytosol_0)
   Genes: fig|6666666.757262.peg.2317

18. D-Glyceraldehyde-3-phosphate:NADP+ oxidoreductase(phosphorylating), EC 1.2.1.13, 1.2.1.59
   NADPH + H+ + 1,3-Bisphospho-D-glycerate -> NADP + Phosphate + Glyceraldehyde3-phosphate  (cytosol_0)
   Genes: fig|6666666.757262.peg.2234

19. D glyceraldehyde 3 phosphate aldose ketose isomerase, EC 5.3.1.1
   Glyceraldehyde3-phosphate <-> Glycerone-phosphate  (cytosol_0)
   Genes: fig|6666666.757262.peg.1318

20. Ethanol:NAD+ oxidoreductase, EC 1.1.1.1, 1.1.1.71
   NAD + Ethanol <-> NADH + H+ + Acetaldehyde  (cytosol_0)
   Genes: (fig|6666666.757262.peg.1268 or fig|6666666.757262.peg.530) or (fig|6666666.757262.peg.1268 or fig|6666666.757262.peg.530)

21. Acetaldehyde:NAD+ oxidoreductase, EC 1.2.1.3, 1.2.1.5
   H2O + NAD + Acetaldehyde -> NADH + Acetate + 2 H+  (cytosol_0)
   Genes: fig|6666666.757262.peg.2186 or fig|6666666.757262.peg.2213 or fig|6666666.757262.peg.568 or fig|6666666.757262.peg.529

22. alpha-D-Glucose 1-phosphate 1,6-phosphomutase, EC 5.4.2.2, 5.4.2.5
   Glucose-1-phosphate <-> D-glucose-6-phosphate  (cytosol_0)
   Genes: fig|6666666.757262.peg.391

Genes: fig|6666666.757262.peg.212, fig|6666666.757262.peg.1327, fig|6666666.757262.peg.1328, fig|6666666.757262.peg.2192, fig|6666666.757262.peg.2340, fig|6666666.757262.peg.2317, fig|6666666.757262.peg.2186, fig|6666666.757262.peg.2213, fig|6666666.757262.peg.568, fig|6666666.757262.peg.529, fig|6666666.757262.peg.607, fig|6666666.757262.peg.2066, fig|6666666.757262.peg.1318, fig|6666666.757262.peg.1329, fig|6666666.757262.peg.2175, fig|6666666.757262.peg.1275, fig|6666666.757262.peg.2319, fig|6666666.757262.peg.2178, fig|6666666.757262.peg.1268, fig|6666666.757262.peg.530, fig|6666666.757262.peg.1795, fig|6666666.757262.peg.1796, fig|6666666.757262.peg.1324, fig|6666666.757262.peg.2234, fig|6666666.757262.peg.391, fig|6666666.757262.peg.1274

Subsystem: Glycolysis / Gluconeogenesis